Geraniol degradation in Salmonella enterica subsp enterica serovar Agona str 21 H 10
Subsystem of AGORA2 Salmonella enterica subsp enterica serovar Agona str 21 H 10, a genome-scale metabolic model of Salmonella enterica subsp enterica serovar Agona str 21 H 10, version 2.01. It holds 4 reactions and 9 genes.

reaction | equation | compartment | EC | gene rule | PMID
GDPDPL: geranyl-diphosphate diphosphate-lyase [(3R)-linalool-forming] | Geranyl diphosphate + H2O <=> (3R)-Linalool + Diphosphate | cytosol | - | WP_000424187.1 or SA21_RS19630 | -
GRNLOR: geranial:NAD+ oxidoreductase | H2O + NAD+ + trans-Citral <=> Geranic acid + 2 H+ + NADH | cytosol | - | WP_000799940.1 or WP_001289141.1 or SA21_RS10800 | -
HMHOR: 3-hydroxy-5-methylhex-4-enoyl-CoA:NAD+ oxidoreductase | 3-Hydroxy-5-methylhex-4-enoyl-CoA + NAD+ <=> 5-Methyl-3-oxo-4-hexenoyl-CoA + H+ + NADH | cytosol | - | SA21_RS23495 or SA21_RS22375 | -
HMPGCOAAL: 3-hydroxy-3-(4-methylpent-3-en-1-yl)glutaryl-CoA acetate-lyase | 3-Hydroxy-3-(4-methylpent-3-en-1-yl)glutaryl-CoA <=> 7-Methyl-3-oxo-6-octenoyl-CoA + Acetate | cytosol | - | WP_001029668.1 or SA21_RS11715 | -

Genes: WP_000424187.1, SA21_RS19630, WP_000799940.1, WP_001289141.1, SA21_RS10800, SA21_RS23495, SA21_RS22375, WP_001029668.1, SA21_RS11715